AGORA2 Bifidobacterium longum subsp longum CMCC P0001: Flavonoid, isoflavonoid, and polyphenol metabolism
Organism: Bifidobacterium longum subsp longum CMCC P0001
19 reactions and 20 genes.

1. S-Adenosyl-L-methionine:zymosterol C-methyltransferase
   S-Adenosyl-L-methionine + zymosterol ⇌ S-Adenosyl-L-homocysteine + Fecosterol + H+  (cytosol)
   Genes: F778_RS0102470 or WP_007056722.1

2. S-Adenosyl-L-methionine: Cycloartenol Methyltransferase
   S-Adenosyl-L-methionine + Cycloartenol ⇌ 24-Methylenecycloartanol + S-Adenosyl-L-homocysteine + H+  (cytosol)
   Genes: F778_RS0102470 or WP_007056722.1

3. S-adenosyl-L-methionine:16-methoxy-2,3-dihydro-3-hydroxytabersonine N-methyltransferase
   16-Methoxy-2,3-dihydro-3-hydroxytabersonine + S-Adenosyl-L-methionine ⇌ S-Adenosyl-L-homocysteine + Deacetoxyvindoline + H+  (cytosol)
   Genes: WP_013141285.1

4. S-Adenosyl-L-methionine:5,7,4-trihydroxyflavone 4-O-methyltransferase
   S-Adenosyl-L-methionine + Apigenin ⇌ Acacetin + S-Adenosyl-L-homocysteine + H+  (cytosol)
   Genes: F778_RS0102870 or WP_013141250.1

5. UDP-glucose:1,2-diacyl-3-O-(alpha-D-glucopyranosyl)-sn-glycerol (1->2) glucosyltransferase
   1,2-Diacyl-3-O-(alpha-D-glucopyranosyl)-sn-glycerol + UDPglucose ⇌ 1,2-Diacyl-3-O-(alpha-D-glucopyranosyl(1->2)-O-alpha-D- glucopyranosyl)sn-glycerol + H+ + UDP  (cytosol)
   Genes: WP_013141275.1

6. Deoxylimonate A-ring-lactonohydrolase
   Deoxylimonate + H2O ⇌ Deoxylimononic acid D-ring-lactone + H+  (cytosol)
   Genes: WP_013139994.1

7. hydroxycinnamoyl-CoA:anthocyanidin 3,5-diglucoside 5-O-glucoside-6-O-hydroxycinnamoyltransferase
   Caffeoyl-CoA + Pelargonidin 3,5-di-beta-D-glucoside ⇌ CoA + H+ + Pelargonidin 3-glucoside 5-caffeoylglucoside  (cytosol)
   Genes: F778_RS0101755

8. hydroxycinnamoyl-CoA:anthocyanidin 3,5-diglucoside 5-O-glucoside-6-O-hydroxycinnamoyltransferase
   Caffeoyl-CoA + Delphinidin 3,5-diglucoside ⇌ CoA + Delphinidin 3-glucoside 5-caffoyl-glucoside + H+  (cytosol)
   Genes: F778_RS0101755

9. hydroxycinnamoyl-CoA:anthocyanidin 3,5-diglucoside 5-O-glucoside-6-O-hydroxycinnamoyltransferase
   4-coumaroyl-CoA(4-) + Pelargonidin 3,5-di-beta-D-glucoside ⇌ Pelargonidin 3-O-beta-D-glucoside 5-O-(6-coumaroyl-beta-D-glucoside) + CoA  (cytosol)
   Genes: F778_RS0101755

10. hydroxycinnamoyl-CoA:anthocyanidin 3,5-diglucoside 5-O-glucoside-6-O-hydroxycinnamoyltransferase
   4-coumaroyl-CoA(4-) + Delphinidin 3,5-diglucoside ⇌ Delphinidin 3-O-beta-D-glucoside 5-O-(6-coumaroyl-beta-D-glucoside) + CoA  (cytosol)
   Genes: F778_RS0101755

11. hydroxycinnamoyl-CoA:anthocyanidin 3,5-diglucoside 5-O-glucoside-6-O-hydroxycinnamoyltransferase
   Caffeoyl-CoA + Cyanin ⇌ Cyanidin 3-glucoside 5-caffeoylglucoside + CoA + H+  (cytosol)
   Genes: F778_RS0101755

12. hydroxycinnamoyl-CoA:anthocyanidin 3,5-diglucoside 5-O-glucoside-6-O-hydroxycinnamoyltransferase
   4-coumaroyl-CoA(4-) + Cyanin ⇌ Cyanidin 3-O-beta-D-glucoside 5-O-(6-coumaroyl-beta-D-glucoside) + CoA  (cytosol)
   Genes: F778_RS0101755

13. Malonyl-CoA:anthranilate N-malonyltransferase
   anthranilate + Malonyl-CoA ⇌ CoA + N-Malonylanthranilate  (cytosol)
   Genes: WP_007052463.1 or F778_RS0103275

14. (R)-mandelate:NAD+ 2-oxidoreductase
   NAD+ + (R)-Mandelate ⇌ Benzoylformate + H+ + NADH  (cytosol)
   Genes: F778_RS0105135 or WP_013140075.1

15. (R)-(+)-Citronellal:NAD+ Oxidoreductase
   H2O + NAD+ + (R)-(+)-Citronellal ⇌ Citronellate + 2 H+ + NADH  (cytosol)
   Genes: WP_013140075.1 or F778_RS0105135

16. (S)-(-)-Citronellal:NAD+ Oxidoreductase
   H2O + NAD+ + (S)-3,7-Dimethyloct-6-enal ⇌ Citronellate + 2 H+ + NADH  (cytosol)
   Genes: WP_013140075.1 or F778_RS0105135

17. UDPglucose:gibberellin 2-O-beta-D-glucosyltransferase
   Gibberellin 3 + UDPglucose ⇌ Gibberellin 2-O-beta-D-glucoside + H+ + UDP  (cytosol)
   Genes: WP_013140509.1

18. violaxanthin-neoxanthin isomerase (epoxide-opening)
   Violaxanthin ⇌ Neoxanthin  (cytosol)
   Genes: F778_RS0102420 or WP_013140691.1 or WP_007053407.1 or WP_013140090.1 or WP_013140841.1 or WP_013140542.1 or F778_RS0101765

19. violaxanthin-neoxanthin isomerase (epoxide-opening)
   9-cis-Neoxanthin ⇌ 9-cis-Violaxanthin  (cytosol)
   Genes: WP_013140841.1 or WP_013140090.1 or F778_RS0101765 or WP_013140542.1 or F778_RS0102420 or WP_007053407.1 or WP_013140691.1

Genes: F778_RS0102470, WP_007056722.1, WP_013141275.1, WP_013139994.1, F778_RS0101755, WP_007052463.1, F778_RS0103275, WP_013141285.1, F778_RS0105135, WP_013140075.1, F778_RS0102870, WP_013141250.1, WP_013140509.1, F778_RS0102420, WP_013140691.1, WP_007053407.1, WP_013140090.1, WP_013140841.1, WP_013140542.1, F778_RS0101765